GCA_025147325.1 (dienerlab/2026_strain_course): glycogen degradation II
Organism: an organism or community that the file does not name
57 reactions and 8 genes.

1. ATP:D-fructose 6-phosphotransferase, EC 2.7.1.1, 2.7.1.2
   ATP + D-Fructose -> H+ + ADP + D-fructose-6-phosphate  (cytosol)
   Genes: CP102262_1_1061
   KEGG R00760; MetaNetX MNXR106668

2. ITP:D-fructose 6-phosphotransferase, EC 2.7.1.1, 2.7.1.2
   D-Fructose + ITP -> H+ + IDP + D-fructose-6-phosphate  (cytosol)
   Genes: CP102262_1_1061
   KEGG R00876; MetaNetX MNXR106729

3. D-Ribose 1,5-phosphomutase, EC 5.4.2.2
   Ribose 1-phosphate <-> ribose-5-phosphate  (cytosol)
   Genes: CP102262_1_1998
   MetaNetX MNXR106810

4. dATP:D-fructose 6-phosphotransferase, EC 2.7.1.1, 2.7.1.2
   D-Fructose + dATP -> H+ + D-fructose-6-phosphate + dADP  (cytosol)
   Genes: CP102262_1_1061
   KEGG R01140; MetaNetX MNXR106836

5. ATP:D-mannose 6-phosphotransferase, EC 2.7.1.1, 2.7.1.2
   ATP + D-Mannose -> H+ + ADP + D-mannose-6-phosphate  (cytosol)
   Genes: CP102262_1_1061
   KEGG R01326; MetaNetX MNXR95795

6. ITP:D-mannose 6-phosphotransferase, EC 2.7.1.1, 2.7.1.2
   ITP + D-Mannose -> H+ + IDP + D-mannose-6-phosphate  (cytosol)
   Genes: CP102262_1_1061
   KEGG R01327; MetaNetX MNXR105328

7. dATP:D-mannose 6-phosphotransferase, EC 2.7.1.1, 2.7.1.2
   dATP + D-Mannose -> H+ + dADP + D-mannose-6-phosphate  (cytosol)
   Genes: CP102262_1_1061
   KEGG R01330; MetaNetX MNXR105329

8. ATP:beta-D-glucose 6-phosphotransferase, EC 2.7.1.1, 2.7.1.2
   beta-D-Glucose + ATP -> H+ + ADP + beta-D-Glucose 6-phosphate  (cytosol)
   Genes: CP102262_1_1061
   KEGG R01600; MetaNetX MNXR107081

9. alpha-D-glucose 1,6-phosphomutase, EC 5.4.2.2
   Glucose-1-phosphate <-> beta-D-Glucose 6-phosphate  (cytosol)
   Genes: CP102262_1_1998

10. ATP:D-glucosamine 6-phosphotransferase, EC 2.7.1.1, 2.7.1.2
   ATP + GLUM -> H+ + ADP + D-Glucosamine phosphate  (cytosol)
   Genes: CP102262_1_1061
   KEGG R01961; MetaNetX MNXR100613

11. ITP:D-glucosamine 6-phosphotransferase, EC 2.7.1.1, 2.7.1.2
   ITP + GLUM -> H+ + IDP + D-Glucosamine phosphate  (cytosol)
   Genes: CP102262_1_1061
   KEGG R01964; MetaNetX MNXR105330

12. dATP:D-glucosamine 6-phosphotransferase, EC 2.7.1.1, 2.7.1.2
   dATP + GLUM -> H+ + D-Glucosamine phosphate + dADP  (cytosol)
   Genes: CP102262_1_1061
   KEGG R01965; MetaNetX MNXR105331

13. ATP:D-hexose 6-phosphotransferase, EC 2.7.1.1, 2.7.1.2
   ATP + D-Hexose -> ADP + D-Hexose 6-phosphate  (cytosol)
   Genes: CP102262_1_1061
   KEGG R02848; MetaNetX MNXR107773

14. ITP:D-hexose 6-phosphotransferase, EC 2.7.1.1, 2.7.1.2
   ITP + D-Hexose -> IDP + D-Hexose 6-phosphate  (cytosol)
   Genes: CP102262_1_1061
   KEGG R02849; MetaNetX MNXR107774

15. dATP:D-hexose 6-phosphotransferase, EC 2.7.1.1, 2.7.1.2
   dATP + D-Hexose -> dADP + D-Hexose 6-phosphate  (cytosol)
   Genes: CP102262_1_1061
   KEGG R02850; MetaNetX MNXR107775

16. ATP:D-hexose 6-phosphotransferase, EC 2.7.1.1, 2.7.1.2
   ATP + Sorbitol -> H+ + ADP + Sorbitol 6-phosphate  (cytosol)
   Genes: CP102262_1_1061
   KEGG R02865; MetaNetX MNXR107786

17. ITP:D-hexose 6-phosphotransferase, EC 2.7.1.1, 2.7.1.2
   ITP + Sorbitol -> H+ + IDP + Sorbitol 6-phosphate  (cytosol)
   Genes: CP102262_1_1061
   KEGG R02867; MetaNetX MNXR107788

18. dATP:D-hexose 6-phosphotransferase, EC 2.7.1.1, 2.7.1.2
   dATP + Sorbitol -> H+ + dADP + Sorbitol 6-phosphate  (cytosol)
   Genes: CP102262_1_1061
   KEGG R02868; MetaNetX MNXR107789

19. alpha-D-Hexose 1-phosphate 1,6-phosphomutase, EC 5.4.2.2
   alpha-D-Hexose 1-phosphate <-> alpha-D-Hexose 6-phosphate  (cytosol)
   Genes: CP102262_1_1998
   KEGG R03319; MetaNetX MNXR108091

20. Dextrin 6-alpha-D-glucanohydrolase, EC 3.2.1.33, 2.4.1.25
   H2O + Starch -> D-Glucose + Amylose  (cytosol)
   Genes: CP102262_1_4

21. ATP:D-glucose 6-phosphotransferase, EC 2.7.1.1, 2.7.1.2
   D-Glucose + ATP -> H+ + ADP + D-glucose-6-phosphate  (cytosol)
   Genes: CP102262_1_1061
   KEGG R00299; MetaNetX MNXR100612

22. alpha-D-Glucose 1-phosphate 1,6-phosphomutase, EC 5.4.2.2
   Glucose-1-phosphate <-> D-glucose-6-phosphate  (cytosol)
   Genes: CP102262_1_1998
   KEGG R08639; MetaNetX MNXR102548

23. ITP:D-glucose 6-phosphotransferase, EC 2.7.1.1, 2.7.1.2
   D-Glucose + ITP -> H+ + D-glucose-6-phosphate + IDP  (cytosol)
   Genes: CP102262_1_1061
   KEGG R00725; MetaNetX MNXR105324

24. dATP:D-glucose 6-phosphotransferase, EC 2.7.1.1, 2.7.1.2
   D-Glucose + dATP -> H+ + D-glucose-6-phosphate + dADP  (cytosol)
   Genes: CP102262_1_1061
   KEGG R01139; MetaNetX MNXR105325

25. Amylomaltase (maltotriose), EC 2.4.1.25
   Maltose + Amylotriose <-> D-Glucose + Maltotetraose  (cytosol)
   Genes: CP102262_1_4
   MetaNetX MNXR95800

26. Amylomaltase (maltotetraose), EC 2.4.1.25
   Maltose + Maltotetraose <-> D-Glucose + Maltopentaose  (cytosol)
   Genes: CP102262_1_4
   MetaNetX MNXR95801

27. Amylomaltase (maltopentaose), EC 2.4.1.25
   Maltose + Maltopentaose <-> D-Glucose + Maltohexaose  (cytosol)
   Genes: CP102262_1_4
   MetaNetX MNXR95802

28. Amylomaltase (maltohexaose), EC 2.4.1.25
   Maltose + Maltohexaose <-> D-Glucose + Maltoheptaose  (cytosol)
   Genes: CP102262_1_4
   MetaNetX MNXR95803

29. 1,4-alpha-D-Glucan:orthophosphate alpha-D-glucosyltransferase, EC 2.4.1.1
   Phosphate + Starch -> Glucose-1-phosphate + Amylose  (cytosol)
   Genes: CP102262_1_2173 or CP102262_1_3051

30. glycogen phosphorylase, EC 2.4.1.1
   Phosphate + branching glycogen <-> Glucose-1-phosphate + glycogen(n-1)branch  (cytosol)
   Genes: CP102262_1_2173 or CP102262_1_3051

31. ITP:D-glucose 6-phosphotransferase, EC 2.7.1.1, 2.7.1.2
   beta-D-Glucose + ITP -> H+ + IDP + beta-D-Glucose 6-phosphate  (cytosol)
   Genes: CP102262_1_1061

32. ATP:D-fructose 6-phosphotransferase, EC 2.7.1.1, 2.7.1.2
   ATP + D-Fructose -> H+ + ADP + 6-O-phosphonato-beta-D-fructofuranose  (cytosol)
   Genes: CP102262_1_1061

33. ITP:D-fructose 6-phosphotransferase, EC 2.7.1.1, 2.7.1.2
   D-Fructose + ITP -> H+ + IDP + 6-O-phosphonato-beta-D-fructofuranose  (cytosol)
   Genes: CP102262_1_1061

34. D-Ribose 1,5-phosphomutase, EC 5.4.2.2
   Ribose 1-phosphate <-> alpha-D-Ribose 5-phosphate  (cytosol)
   Genes: CP102262_1_1998

35. dATP:D-glucose 6-phosphotransferase, EC 2.7.1.1, 2.7.1.2
   beta-D-Glucose + dATP -> H+ + dADP + beta-D-Glucose 6-phosphate  (cytosol)
   Genes: CP102262_1_1061

36. dATP:D-fructose 6-phosphotransferase, EC 2.7.1.1, 2.7.1.2
   D-Fructose + dATP -> H+ + dADP + 6-O-phosphonato-beta-D-fructofuranose  (cytosol)
   Genes: CP102262_1_1061

37. ATP:D-mannose 6-phosphotransferase, EC 2.7.1.1, 2.7.1.2
   ATP + ALPHA-D-MANNOSE -> H+ + ADP + D-mannose-6-phosphate  (cytosol)
   Genes: CP102262_1_1061

38. ATP:D-mannose 6-phosphotransferase, EC 2.7.1.1, 2.7.1.2
   ATP + beta-D-Mannose -> H+ + ADP + D-mannose-6-phosphate  (cytosol)
   Genes: CP102262_1_1061

39. ITP:D-mannose 6-phosphotransferase, EC 2.7.1.1, 2.7.1.2
   ITP + ALPHA-D-MANNOSE -> H+ + IDP + D-mannose-6-phosphate  (cytosol)
   Genes: CP102262_1_1061

40. ITP:D-mannose 6-phosphotransferase, EC 2.7.1.1, 2.7.1.2
   ITP + beta-D-Mannose -> H+ + IDP + D-mannose-6-phosphate  (cytosol)
   Genes: CP102262_1_1061

41. dATP:D-mannose 6-phosphotransferase, EC 2.7.1.1, 2.7.1.2
   dATP + ALPHA-D-MANNOSE -> H+ + dADP + D-mannose-6-phosphate  (cytosol)
   Genes: CP102262_1_1061

42. dATP:D-mannose 6-phosphotransferase, EC 2.7.1.1, 2.7.1.2
   dATP + beta-D-Mannose -> H+ + dADP + D-mannose-6-phosphate  (cytosol)
   Genes: CP102262_1_1061

43. ATP:D-glucosamine 6-phosphotransferase, EC 2.7.1.1, 2.7.1.2
   ATP + beta-D-Glucosamine -> H+ + ADP + D-Glucosamine phosphate  (cytosol)
   Genes: CP102262_1_1061

44. ITP:D-glucosamine 6-phosphotransferase, EC 2.7.1.1, 2.7.1.2
   ITP + beta-D-Glucosamine -> H+ + IDP + D-Glucosamine phosphate  (cytosol)
   Genes: CP102262_1_1061

45. dATP:D-glucosamine 6-phosphotransferase, EC 2.7.1.1, 2.7.1.2
   dATP + beta-D-Glucosamine -> H+ + D-Glucosamine phosphate + dADP  (cytosol)
   Genes: CP102262_1_1061

46. ATP:D-fructose 6-phosphotransferase, EC 2.7.1.1, 2.7.1.2
   ATP + FRUCTOSE -> H+ + ADP + 6-O-phosphonato-beta-D-fructofuranose  (cytosol)
   Genes: CP102262_1_1061

47. R06158, EC 3.2.1.33, 2.4.1.25
   H2O + Dextrin -> Amylose + ALPHA-D-GLUCOSE  (cytosol)
   Genes: CP102262_1_4

48. ITP:D-glucose 6-phosphotransferase, EC 2.7.1.1, 2.7.1.2
   ITP + ALPHA-D-GLUCOSE -> H+ + IDP + 6-O-phosphonato-alpha-D-glucopyranose  (cytosol)
   Genes: CP102262_1_1061

49. dATP:D-glucose 6-phosphotransferase, EC 2.7.1.1, 2.7.1.2
   dATP + ALPHA-D-GLUCOSE -> H+ + dADP + 6-O-phosphonato-alpha-D-glucopyranose  (cytosol)
   Genes: CP102262_1_1061

50. ATP:alpha-D-glucose 6-phosphotransferase, EC 2.7.1.1, 2.7.1.2
   ATP + ALPHA-D-GLUCOSE -> H+ + ADP + 6-O-phosphonato-alpha-D-glucopyranose  (cytosol)
   Genes: CP102262_1_1061

51. R06185, EC 2.4.1.1
   Phosphate + Dextrin -> Glucose-1-phosphate + Amylose  (cytosol)
   Genes: CP102262_1_2173 or CP102262_1_3051

52. gamma-amylase (exo, acting on n=27 starch), EC 3.2.1.3
   26 H2O + starch (n=27, 3xalpha1-6, 23xalpha1-4)-e0 -> 27 D-Glucose  (extracellular space)
   Genes: CP102262_1_1373 or CP102262_1_1714 or CP102262_1_2877

53. gamma-amylase (exo, acting on maltotridecaose), EC 3.2.1.3
   12 H2O + Maltotridecaose-e0 -> 13 D-Glucose  (extracellular space)
   Genes: CP102262_1_1373 or CP102262_1_1714 or CP102262_1_2877

54. gamma-amylase (exo, acting on Maltoundecaose), EC 3.2.1.3
   10 H2O + Maltoundecaose-e0 -> 11 D-Glucose  (extracellular space)
   Genes: CP102262_1_1373 or CP102262_1_1714 or CP102262_1_2877

55. gamma-amylase (exo, acting on Maltooctaose), EC 3.2.1.3
   7 H2O + Maltooctaose-e0 -> 8 D-Glucose  (extracellular space)
   Genes: CP102262_1_1373 or CP102262_1_1714 or CP102262_1_2877

56. gamma-amylase (exo, acting on Maltohexaose), EC 3.2.1.3
   5 H2O + Maltohexaose-e0 -> 6 D-Glucose  (extracellular space)
   Genes: CP102262_1_1373 or CP102262_1_1714 or CP102262_1_2877

57. gamma-amylase (exo, acting on n=19 starch), EC 3.2.1.3
   18 H2O + starch (n=19, 3xalpha1-6, 15xalpha1-4)-e0 -> 19 D-Glucose  (extracellular space)
   Genes: CP102262_1_1373 or CP102262_1_1714 or CP102262_1_2877

Genes: CP102262_1_1061, CP102262_1_1998, CP102262_1_4, CP102262_1_2173, CP102262_1_3051, CP102262_1_1373, CP102262_1_1714, CP102262_1_2877